Pathway: Nucleotide excision repair - Streptococcus mutans UA159 (serotype c)
KEGG pathway smu03420
Organism: Streptococcus mutans UA159 (serotype c) (Prokaryotes > Bacteria > Bacilli > Streptococcus)
Derived from the reference map by orthology, which does not show that the pathway is active here.
Class: Genetic Information Processing > Replication and repair

Genes
- dnlJ (SMU_1543): DNA ligase [K01972; EC 6.5.1.2]
- polI (SMU_297): DNA polymerase I (POL I) [K02335; EC 2.7.7.7]
- pcrA (SMU_1174): ATP-dependent DNA helicase [K03657; EC 5.6.2.4]
- uvrA (SMU_1851): putative excinuclease ABC (subunit A) [K03701]
- uvrB (SMU_809): excinuclease ABC (subunit B); helicase subunit of the DNA excision repair complex [K03702]
- uvrC (SMU_1241): putative excinuclease ABC (subunit C) [K03703]
- trcF (SMU_08): putative transcription-repair coupling factor [K03723; EC 5.6.2.4]
